Cardiolipin Biosynthesis CL(12:0/i-13:0/i-13:0/a-25:0) (SMP0193372)

Organism: Homo sapiens
Category: Metabolite Pathway / Metabolic

Summary:
Cardiolipin (CL) is an important component of the inner mitochondrial membrane where it constitutes about 20% of the total lipid composition. It is essential for the optimal function of numerous enzymes that are involved in mitochondrial energy metabolism (Wikipedia). Cardiolipin biosynthesis occurs mainly in the mitochondria, but there also exists an alternative synthesis route for CDP-diacylglycerol that takes place in the endoplasmic reticulum. This second route may supplement this pathway. All membrane-localized enzymes are coloured dark green in the image. First, dihydroxyacetone phosphate (or glycerone phosphate) from glycolysis is used by the cytosolic enzyme glycerol-3-phosphate dehydrogenase [NAD(+)] to synthesize sn-glycerol 3-phosphate. Second, the mitochondrial outer membrane enzyme glycerol-3-phosphate acyltransferase esterifies an acyl-group to the sn-1 position of sn-glycerol 3-phosphate to form 1-acyl-sn-glycerol 3-phosphate (lysophosphatidic acid or LPA). Third, the enzyme 1-acyl-sn-glycerol-3-phosphate acyltransferase converts LPA into phosphatidic acid (PA or 1,2-diacyl-sn-glycerol 3-phosphate) by esterifying an acyl-group to the sn-2 position of the glycerol backbone. PA is then transferred to the inner mitochondrial membrane to continue cardiolipin synthesis. Fourth, magnesium-dependent phosphatidate cytidylyltransferase catalyzes the conversion of PA into CDP-diacylglycerol. Fifth, CDP-diacylglycerol--glycerol-3-phosphate 3-phosphatidyltransferase synthesizes phosphatidylglycerophosphate (PGP). Sixth, phosphatidylglycerophosphatase and protein-tyrosine phosphatase dephosphorylates PGP to form phosphatidylglycerol (PG). Last, cardiolipin synthase catalyzes the synthesis of cardiolipin by transferring a phosphatidyl group from a second CDP-diacylglycerol to PG. It requires a divalent metal cation cofactor.

Reactions among these elements:
1. Dihydroxyacetone phosphate + NADH => Glycerol 3-phosphate + NAD; enzyme: Glycerol-3-phosphate dehydrogenase [NAD(+)], cytoplasmic (GPD1)
2. Lauroyl-CoA + Glycerol 3-phosphate => Coenzyme A + LysoPA(12:0/0:0); enzyme: Glycerol-3-phosphate acyltransferase (GPAM), glycerol-3-phosphate acyltransferase

Proteins:
Glycerol-3-phosphate dehydrogenase [NAD(+)], cytoplasmic (GPD1, P21695); 1-Acyl-sn-glycerol-3-phosphate acyltransferase epsilon (AGPAT5, Q9NUQ2); Phosphatidate cytidylyltransferase 2 (CDS2, O95674); CDP-diacylglycerol--glycerol-3-phosphate 3-phosphatidyltransferase, mitochondrial (PGS1, Q32NB8); Phosphatidylglycerophosphatase and protein-tyrosine phosphatase 1 (PTPMT1, Q8WUK0); Cardiolipin synthase (CRLS1, Q9UJA2); Glycerol-3-phosphate acyltransferase

Genes in the diagram:
GPAM

Metabolites:
CDP-DG(i-13:0/a-25:0); Coenzyme A; Cytidine monophosphate; Cytidine triphosphate; Dihydroxyacetone phosphate; Glycerol 3-phosphate; Hydrogen Ion; Isotridecanoyl-CoA; Lauroyl-CoA; LysoPA(12:0/0:0); NAD; NADH; PG(16:0/16:0); Phosphate; Pyrophosphate; Water

References:
PMID 16678169, PMID 21173190, PMID 22409430, PMID 16460752, PMID 24549054, PMID 7772607, PMID 14702039, PMID 17974005